AGORA2 Helicobacter pylori v225d: Cholesterol metabolism
Organism: Helicobacter pylori v225d
4 reactions and 3 genes.
Reactions are grouped by the subsystem they have in other AGORA2 strains.

- Dimethylallyl diphosphate + Isopentenyl diphosphate → Geranyl diphosphate + Diphosphate in the cytoplasm. Dimethylallyltranstransferase (EC 2.5.1.1), encoded by unknown genes and HPV225_RS04450 and unknown gene. Rhea 22411; KEGG R01658; MetaNetX MNXR97512.
- Geranyl diphosphate + Isopentenyl diphosphate → Farnesyl diphosphate + Diphosphate in the cytoplasm. Geranyltranstransferase (EC 2.5.1.10), encoded by (unknown gene and HPV225_RS04450 and unknown genes or HPV225_RS04450. Rhea 19364; KEGG R02003; MetaNetX MNXR99634.
- Farnesyl diphosphate + Isopentenyl diphosphate → Diphosphate + trans,trans,cis-Geranylgeranyl diphosphate in the cytoplasm. Farnesyltranstransferase (Trans, Trans, Cis-Geranylgeranyl Diphosphate-Generating) (EC 2.5.1.-), encoded by HPV225_RS05850. MetaNetX MNXR99666.
- proton + Nicotinamide adenine dinucleotide - reduced + O2 + squalene → (S)-2,3-epoxysqualene + Water + Nicotinamide adenine dinucleotide in the cytoplasm. Squalene epoxidase (nad[c]), encoded by WP_000494621.1. MetaNetX MNXR4898.

Genes: HPV225_RS04450, HPV225_RS05850, WP_000494621.1